Fatty acid biosynthesis in an organism or community that the file does not name
Subsystem of 699036.5.PATRIC.KEGGprot.bhi (csbl/cdifficile_diet_interactions), a genome-scale metabolic model of an organism or community that the file does not name. It holds 22 reactions and 15 genes.
The model file names no subsystems; reactions are grouped by the subsystem or pathway that their identifiers have in BiGG, VMH, KEGG or MetaCyc, so a group may be only a fragment of its pathway.
The model names genes by KEGG entries, such as ipo:Ilyop_2170. These are probably homologs, not this organism's own genes.

1. Acyl-Coenzyme A Ligase (rxn37337_c), EC 6.2.1.3
   Palmitate + ATP + CoA → Palmitoyl-CoA + PPi + AMP + H+  (cytosol)
   Genes: ipo:Ilyop_2170 or bgm:CAL15_20670 or cdy:F3K33_18190 or csr:Cspa_c50310

2. ACCOACr (rxn38011_c), EC 6.4.1.2
   ATP + Acetyl-CoA + H2CO3 → Malonyl-CoA + ADP + Phosphate + H+  (cytosol)
   Genes: cdf:CD630_19370 or cdf:CD630_19360 or cdf:CD630_19390 or cdf:CD630_19380

3. 3-oxo-hexanoyl-[acyl-carrier protein] synthase (rxn38482_c), EC 2.3.1.179, 2.3.1.180, 2.3.1.41
   Butyryl-ACP + Malonyl-acyl-carrierprotein- ⇌ 3-Oxohexanoyl-[acp] + ACP + CO2  (cytosol)
   Genes: cdf:CD630_11840

4. 3-Hydroxyhexanoyl-[Acyl-Carrier Protein] Reductase (rxn38484_c), EC 1.1.1.100, 2.3.1.85, 2.3.1.86
   NADP + D-3-Hydroxyhexanoyl-[acp] ⇌ NADPH + 3-Oxohexanoyl-[acp]  (cytosol)
   Genes: bhy:BHWA1_00910 or dwd:DSCW_59070 or cdf:CD630_11820 or cdf:CD630_25770

5. 3-oxo-decanoyl-[acyl-carrier protein] synthase (rxn38486_c), EC 2.3.1.179, 2.3.1.180, 2.3.1.41
   Octanoyl-ACP + Malonyl-acyl-carrierprotein- ⇌ 3-oxodecanoyl-acp + CO2 + ACP  (cytosol)
   Genes: cdf:CD630_11840

6. Beta-Ketoacyl-Acp Synthetase (rxn38490_c), EC 2.3.1.179, 2.3.1.180, 2.3.1.41
   Dodecanoyl-ACP + Malonyl-acyl-carrierprotein- ⇌ 3-oxotetradecanoyl-acp + CO2 + ACP  (cytosol)
   Genes: cdf:CD630_11840

7. 3-Oxo-Meristoyl-[Acyl-Carrier Protein] Reductase (rxn38492_c), EC 1.1.1.100, 2.3.1.85, 2.3.1.86
   NADP + HMA ⇌ NADPH + 3-oxotetradecanoyl-acp  (cytosol)
   Genes: bhy:BHWA1_00910 or dwd:DSCW_59070 or cdf:CD630_11820 or cdf:CD630_25770

8. 3-oxo-octanoyl-[acyl-carrier protein] synthase (rxn38485_c), EC 2.3.1.179, 2.3.1.180, 2.3.1.41
   Hexanoyl-ACP + H+ + Malonyl-acyl-carrierprotein- ⇌ 3-oxooctanoyl-acp + CO2 + ACP  (cytosol)
   Genes: cdf:CD630_11840

9. Acetoacetyl-[Acyl-Carrier Protein] Synthase (rxn37965_c), EC 2.3.1.179, 2.3.1.180, 2.3.1.41
   Acetyl-ACP + Malonyl-acyl-carrierprotein- ⇌ Acetoacetyl-ACP + CO2 + ACP  (cytosol)
   Genes: cdf:CD630_11840

10. 3-oxo-dodecanoyl-[acyl-carrier protein] synthase (rxn38487_c), EC 2.3.1.179, 2.3.1.180, 2.3.1.41
   Decanoyl-ACP + Malonyl-acyl-carrierprotein- ⇌ 3-oxododecanoyl-acp + CO2 + ACP  (cytosol)
   Genes: cdf:CD630_11840

11. 3-Oxo-Dodecanoyl-[Acyl-Carrier Protein] Reductase (rxn38489_c), EC 1.1.1.100, 2.3.1.85, 2.3.1.86
   NADP + D-3-Hydroxydodecanoyl-[acp] ⇌ NADPH + 3-oxododecanoyl-acp  (cytosol)
   Genes: bhy:BHWA1_00910 or dwd:DSCW_59070 or cdf:CD630_11820 or cdf:CD630_25770

12. 3-Oxoacyl-[Acyl-Carrier-Protein] Synthase Homolog (rxn30096_c), EC 2.3.1.-, 2.3.1.179, 2.3.1.41
   hexadecanoyl-acp + H+ + Malonyl-acyl-carrierprotein- ⇌ 3-Oxostearoyl-[acp] + CO2 + ACP  (cytosol)
   Genes: cdf:CD630_11840

13. Trans Dodec-2-Enoyl-[Acp] Reductase (rxn25749_c), EC 1.3.1.9, 2.3.1.86
   NAD + Dodecanoyl-ACP ⇌ (2E)-Dodecenoyl-[acp] + NADH + 2 H+  (cytosol)
   Genes: cdf:CD630_11800

14. Fatty-Acid Synthase (rxn31325_c), EC 2.3.1.85, 2.3.1.86, 4.2.1.58
   D-3-Hydroxydodecanoyl-[acp] ⇌ H2O + (2E)-Dodecenoyl-[acp]  (cytosol)
   Genes: cdf:CD630_01280

15. Trans Oct-2-Enoyl-[Acp] Reductase (rxn25746_c), EC 1.3.1.9, 2.3.1.86
   NAD + Octanoyl-ACP ⇌ (2E)-Octenoyl-[acp] + NADH + H+  (cytosol)
   Genes: cdf:CD630_11800

16. Fatty-Acid Synthase (rxn31323_c), EC 2.3.1.85, 2.3.1.86, 4.2.1.58
   (R)-3-Hydroxyoctanoyl-[acyl-carrier protein] ⇌ H2O + (2E)-Octenoyl-[acp]  (cytosol)
   Genes: cdf:CD630_01280

17. Trans Hex-2-Enoyl-[Acp]-Reductase (rxn25745_c), EC 1.3.1.9, 2.3.1.86
   NAD + Hexanoyl-ACP ⇌ (2E)-Hexenoyl-[acp] + NADH + H+  (cytosol)
   Genes: cdf:CD630_11800

18. Fatty-Acid Synthase (rxn31322_c), EC 2.3.1.85, 2.3.1.86, 4.2.1.58
   D-3-Hydroxyhexanoyl-[acp] ⇌ H2O + (2E)-Hexenoyl-[acp]  (cytosol)
   Genes: cdf:CD630_01280

19. Fatty-Acid Synthase (rxn31324_c), EC 2.3.1.85, 2.3.1.86, 4.2.1.58
   (R)-3-Hydroxydecanoyl-[acyl-carrier protein] ⇌ (2E)-Decenoyl-[acp] + H2O + H+  (cytosol)
   Genes: cdf:CD630_01280

20. Crotonoyl-[Acyl-Carrier-Protein] Hydratase (rxn31321_c), EC 4.2.1.58
   (R)-3-Hydroxybutanoyl-[acyl-carrier protein] ⇌ But-2-enoyl-[acyl-carrier protein] + H2O  (cytosol)
   Genes: cdf:CD630_01280

21. Fatty-Acid Synthase (rxn31326_c), EC 2.3.1.85, 2.3.1.86, 4.2.1.59
   HMA ⇌ (2E)-Tetradecenoyl-[acp] + H2O  (cytosol)
   Genes: cdf:CD630_01280

22. Fatty-Acid Synthase (rxn31327_c), EC 2.3.1.85, 2.3.1.86, 4.2.1.61
   R-3-hydroxypalmitoyl-acyl-carrierprotein- + 2 H+ ⇌ (2E)-Hexadecenoyl-[acp] + H2O  (cytosol)
   Genes: cdf:CD630_01280